One subsystem of Path2Models BMID000000142715, a genome-scale metabolic model of Desulfitobacterium dehalogenans (strain ATCC 51507 / DSM 9161 / JW/IU-DC1): 6 reactions and 6 genes.
The model assigns no subsystems; reactions are grouped by the KEGG pathway of their KEGG reaction, so a group may be only a fragment of its pathway. Arrows are two-way because the pipeline did not curate directions.

reaction | equation | compartment | EC | gene rule | PMID
ATP:D-glucose 6-phosphotransferase | H(+) + beta-D-glucose 6-phosphate(2-) + ADP ⇌ ATP + D-glucopyranose | intracellular | 2.7.1.1, 2.7.1.2 | Desde_2630 | -
dTDP-6-deoxy-L-talose:NADP+ 4-oxidoreductase | H(+) + dTDP-4-dehydro-6-deoxy-L-mannose(2-) + NADPH ⇌ NADP(+) + dTDP-6-deoxy-beta-L-mannose | intracellular | 1.1.1.133, 1.1.1.134 | Desde_3833 | -
dTDP-4-dehydro-6-deoxy-D-glucose 3,5-epimerase | dTDP-4-dehydro-6-deoxy-L-mannose(2-) ⇌ dTDP-4-dehydro-6-deoxy-alpha-D-glucose | intracellular | 5.1.3.13 | Desde_3539 | -
dTDPglucose 4,6-hydro-lyase | H2O + dTDP-4-dehydro-6-deoxy-alpha-D-glucose ⇌ dTDP-alpha-D-glucose | intracellular | 4.2.1.46 | Desde_0235 | -
dTTP:alpha-D-glucose-1-phosphate thymidylyltransferase | H(+) + diphosphate(3-) + dTDP-alpha-D-glucose ⇌ H(+) + dTTP(3-) + alpha-D-glucose 1-phosphate(2-) | intracellular | 2.7.7.24, 2.7.7.33 | Desde_0236 | -
alpha-D-Glucose 1-phosphate 1,6-phosphomutase | beta-D-glucose 6-phosphate(2-) ⇌ alpha-D-glucose 1-phosphate(2-) | intracellular | 5.4.2.2, 5.4.2.5 | Desde_2272 | -

Subsystem: Streptomycin biosynthesis